57040.0 (lanl/friendlyNets): genome-scale metabolic model of Malonomonas rubra
File 57040.0.xml in the GitHub repository lanl/friendlyNets.

The model has 1110 reactions, 1057 metabolites and 808 genes. Metabolites by compartment: cytosol 969, extracellular space 88.
The model file names no subsystems; reactions are grouped by the subsystem or pathway that their identifiers have in BiGG, VMH, KEGG or MetaCyc, so a group may be only a fragment of its pathway.

Subsystems (reactions, genes):
- Reactions with no subsystem: 243, 210
- Transport: 103, 148
- Exchange and demand reactions: 91, 0
- Purine metabolism: 61, 39
- Porphyrin and chlorophyll metabolism: 40, 28
- Pyrimidine metabolism: 37, 29
- Fatty acid biosynthesis: 32, 15
- Cysteine and methionine metabolism: 20, 25
- Arginine and proline metabolism: 19, 18
- Phenylalanine, tyrosine and tryptophan biosynthesis: 19, 21
- Lipopolysaccharide biosynthesis: 19, 15
- Glycine, serine and threonine metabolism: 18, 24
- Glycolysis / Gluconeogenesis: 16, 25
- Pantothenate and CoA biosynthesis: 16, 11
- Nicotinate and nicotinamide metabolism: 16, 14
- Ubiquinone and other terpenoid-quinone biosynthesis: 16, 9
- Alanine, aspartate and glutamate metabolism: 15, 24
- Lysine biosynthesis: 14, 8
- Folate biosynthesis: 13, 11
- Citrate cycle (TCA cycle): 13, 20
- Valine, leucine and isoleucine biosynthesis: 12, 16
- Terpenoid backbone biosynthesis: 12, 8
- Thiamine metabolism: 11, 8
- Fatty Acid Degradation: 11, 4
- Riboflavin metabolism: 10, 7
- Pentose phosphate pathway: 10, 8
- biotin biosynthesis I: 10, 7
- Histidine metabolism: 9, 10
- One carbon pool by folate: 9, 8
- Amino sugar and nucleotide sugar metabolism: 9, 7
- Valine, leucine and isoleucine degradation: 8, 8
- Biotin metabolism: 8, 6
- Peptidoglycan biosynthesis: 7, 5
- Fructose and mannose metabolism: 7, 7
- Nitrogen metabolism: 7, 13
- Pyruvate metabolism: 7, 10
- molybdenum cofactor biosynthesis: 7, 8
- Propanoate metabolism: 6, 8
- Fatty acid elongation: 6, 2
- Starch and sucrose metabolism: 5, 5
- Glycerophospholipid metabolism: 5, 4
- Streptomycin biosynthesis: 5, 2
- Vitamin B6 metabolism: 4, 4
- Methane metabolism: 4, 8
- Phenylalanine metabolism: 4, 7
- Galactose metabolism: 4, 9
- superpathway of chorismate metabolism: 4, 2
- Glyoxylate and dicarboxylate metabolism: 4, 7
- Glutathione metabolism: 3, 7
- Carbon fixation in photosynthetic organisms: 3, 2
- D-Glutamine and D-glutamate metabolism: 3, 3
- ubiquinol-8 biosynthesis (eukaryotic): 3, 0
- glycine biosynthesis II: 3, 0
- Pentose and glucuronate interconversions: 2, 2
- glycerol-3-phosphate to cytochrome bo oxidase electron transfer: 2, 2
- Lipid A-core biosynthesis (E. coli K-12): 2, 2
- Taurine and hypotaurine metabolism: 2, 2
- Inositol phosphate metabolism: 2, 1
- Aminobenzoate degradation: 2, 3
- Lysine degradation: 2, 3
- Butanoate metabolism: 2, 6
- ATP biosynthesis: 2, 8
- adenosylcobalamin biosynthesis II (aerobic): 2, 1
- D-Alanine metabolism: 2, 2
- aerobic respiration I (cytochrome c): 2, 6
- Sulfur metabolism: 2, 2
- Glycerolipid metabolism: 2, 3
- long-chain fatty acid activation: 2, 5
- Tryptophan metabolism: 2, 1
- beta-Alanine metabolism: 2, 1
- thiazole biosynthesis II (aerobic bacteria): 2, 2
- S-methyl-5'-thioadenosine degradation III: 2, 0
- Biosynthesis of siderophore group nonribosomal peptides: 1, 1
- superpathway of (Kdo)2-lipid A biosynthesis: 1, 1
- (aminomethyl)phosphonate degradation: 1, 1
- L-lysine biosynthesis I: 1, 1
- glycerol degradation I: 1, 1
- Carbon fixation pathways in prokaryotes: 1, 1
- Geraniol degradation: 1, 1
- Aminoacyl-tRNA biosynthesis: 1, 1
- rubber biosynthesis: 1, 1
- acetoin degradation: 1, 2
- ophiobolin F biosynthesis: 1, 1
- phenylmercury acetate degradation: 1, 3
- Selenocompound metabolism: 1, 1
- Styrene degradation: 1, 1
- 9-decynoate biosynthesis: 1, 1
- sedoheptulose bisphosphate bypass: 1, 4
- aminopropanol phosphate biosynthesis II: 1, 1
- thiamine diphosphate biosynthesis I (E. coli): 1, 1
- prenylated FMNH2 biosynthesis: 1, 1
- biotin biosynthesis II: 1, 1
- thiazole biosynthesis I (facultative anaerobic bacteria): 1, 1
- pyruvate fermentation to acetate and lactate I: 1, 6
- bis(tungstenpterin) cofactor biosynthesis: 1, 2
- methylerythritol phosphate pathway I: 1, 1
- superpathway of menaquinol-8 biosynthesis II: 1, 1
- lipoate biosynthesis and incorporation III (Bacillus): 1, 1
- glycogen degradation I: 1, 3
- L-lysine degradation VII: 1, 0
- pyridoxal 5'-phosphate biosynthesis II: 1, 0
- fatty acid biosynthesis (plant mitochondria): 1, 0
- mixed acid fermentation: 1, 0

Biomass reaction biomass: 0.00280616 Siroheme + 0.00280616 Mn2+ + 0.00280616 Pyridoxal phosphate + 0.0250106 core oligosaccharide lipid A + 0.0311453 Stearoylcardiolipin (B. subtilis) + 0.00280616 Calomide + 0.00280616 Tetrahydrofolate + 0.00280616 Ubiquinone-8 + 0.00280616 Heme + 0.00280616 Fe2+ + 0.0250106 Peptidoglycan polymer (n subunits) + 0.00280616 Menaquinone 8 + 0.00280616 Riboflavin + 0.00280616 NAD + 40.1102 ATP + 0.219088 L-Glutamate + 0.0908319 UTP + 0.00280616 FMN + 0.00280616 Spermidine + 0.00280616 CoA + 0.0311453 phosphatidylethanolamine dioctadecanoyl + 0.0311453 Phosphatidylglycerol dioctadecanoyl + 0.00280616 Sulfate + 0.427934 L-Alanine + DNA replication + 0.00280616 Zn2+ + 0.211073 L-Threonine + 0.00280616 10-Formyltetrahydrofolate + 0.00280616 BIOT + 0.00280616 ACP + 0.246697 L-Arginine + 0.00280616 S-Adenosyl-L-methionine + 0.0157642 TTP + Protein biosynthesis + 0.135407 GTP + 0.375389 L-Leucine + 0.00280616 GSH + 0.00280616 Co2+ + 0.00280616 Cu2+ + 0.200831 L-Aspartate + 0.184355 L-Proline + 0.0841036 CTP + 0.00280616 2-Demethylmenaquinone 8 + 0.241799 L-Isoleucine + 0.219088 L-Glutamine + 0.00280616 NADP + 0.00280616 5-Methyltetrahydrofolate + 0.00280616 Ca2+ + 0.50987 Glycine + 0.154519 L-Phenylalanine + RNA transcription + 0.00280616 Putrescine + 0.0162769 dCTP + 0.200831 L-Asparagine + 0.127801 L-Methionine + 0.00280616 UDP-N-acetylglucosamine + 0.0157642 dATP + 0.00280616 Cl- + 0.352233 L-Valine + 0.0250106 Bactoprenyl diphosphate + 0.120677 L-Tyrosine + 0.0472019 L-Tryptophan + 0.0162769 dGTP + 0.00280616 fe3 + 0.0761465 L-Cysteine + 0.00280616 TPP + 0.0792636 L-Histidine + 35.5403 H2O + 0.00280616 FAD + 0.179456 L-Serine + 0.00280616 K+ + 0.285438 L-Lysine + 0.00280616 Mg => Biomass + 0.00280616 apo-ACP + 40 ADP + 40 H+ + 0.4846 PPi + 39.9972 Phosphate + 0.00280616 Dimethylbenzimidazole + 0.0250106 Peptidoglycan polymer (n-1 subunits) + 0.00280616 Cobinamide